il1_transposed_filled_constrained (YahyaFarooqi/AntiGEM): Glycolysis / Gluconeogenesis
Organism: Bacillus subtilis subsp. subtilis str. 168
10 reactions and 14 genes.
The model file names no subsystems; reactions are grouped by the subsystem or pathway that their identifiers have in BiGG, VMH, KEGG or MetaCyc, so a group may be only a fragment of its pathway.

1. Enolase (ENO), EC 4.2.1.11
   D-Glycerate 2-phosphate <-> H2O + Phosphoenolpyruvate  (cytosol)
   Genes: eno

2. Pyruvate kinase (PYK), EC 2.7.1.40
   ADP + H+ + Phosphoenolpyruvate -> ATP + Pyruvate  (cytosol)
   Genes: pyk

3. Pyruvate dehydrogenase (PDH), EC 1.8.1.4, 1.2.1.51, 1.2.4.1, 2.3.1.12
   CoA + NAD+ + Pyruvate -> Acetyl-CoA + CO2 + NADH  (cytosol)
   Genes: pdhA and pdhB and pdhC and pdhD

4. Glucose-6-phosphate isomerase (PGI), EC 5.3.1.9
   D-Glucose 6-phosphate <-> D-Fructose 6-phosphate  (cytosol)
   Genes: pgi

5. Phosphofructokinase (PFK), EC 2.7.1.11
   ATP + D-Fructose 6-phosphate -> ADP + D-Fructose 1,6-bisphosphate + H+  (cytosol)
   Genes: pfkA

6. Fructose-bisphosphate aldolase (FBA), EC 4.1.2.13
   D-Fructose 1,6-bisphosphate <-> Dihydroxyacetone phosphate + Glyceraldehyde 3-phosphate  (cytosol)
   Genes: iolJ or fbaA

7. Triose-phosphate isomerase (TPI), EC 5.3.1.1
   Dihydroxyacetone phosphate <-> Glyceraldehyde 3-phosphate  (cytosol)
   Genes: tpiA

8. Glyceraldehyde-3-phosphate dehydrogenase (GAPD), EC 1.2.1.12, 1.2.1.59
   Glyceraldehyde 3-phosphate + NAD+ + Phosphate -> 3-Phospho-D-glyceroyl phosphate + H+ + NADH  (cytosol)
   Genes: gapA

9. Phosphoglycerate kinase (PGK), EC 2.7.2.3
   3-Phospho-D-glycerate + ATP <-> 3-Phospho-D-glyceroyl phosphate + ADP  (cytosol)
   Genes: pgk

10. Phosphoglycerate mutase (PGM), EC 5.4.2.1, 5.4.2.11, 5.4.2.12
   D-Glycerate 2-phosphate <-> 3-Phospho-D-glycerate  (cytosol)
   Genes: pgm

Genes: iolJ, fbaA, gapA, eno, pgi, pyk, tpiA, pdhA, pdhB, pdhC, pdhD, pfkA, pgk, pgm